Path2Models BMID000000141960: D-Alanine metabolism
Organism: Xanthomonas campestris pv. campestris (strain ATCC 33913 / NCPPB 528 / LMG 568)
2 reactions and 6 genes.
The model assigns no subsystems; reactions are grouped by the KEGG pathway of their KEGG reaction, so a group may be only a fragment of its pathway. Arrows are two-way because the pipeline did not curate directions.

- H(+) + D-alanyl-D-alanine + ADP + phosphate ⇌ 2 D-alanine zwitterion + ATP in the intracellular. D-alanine:D-alanine ligase (ADP-forming) (EC 6.3.2.4), encoded by XCC0222 or XCC0727 or MetaCyc_GIXZ_222_MONOMER or MetaCyc_GIXZ_726_MONOMER.
- D-alanine zwitterion ⇌ L-alanine zwitterion in the intracellular. alanine racemase (EC 5.1.1.1), encoded by XCC3647 or MetaCyc_GIXZ_3645_MONOMER.